AGORA2 Streptococcus oralis SK304: Sulfur metabolism
Organism: Streptococcus oralis SK304
5 reactions and 10 genes.

1. S-Alkyl-L-cysteine S-oxide alkyl-sulfenate-lyase
   S-Alkyl-L-cysteine S-oxide ⇌ 2-aminoacrylic acid + Alkyl sulfenate  (cytosol)
   Genes: HMPREF1125_RS07485

2. 2-mercaptoethanesulfonate,acetoacetate:NADP+ oxidoreductase
   Acetoacetate + Coenzyme M + NADP+ ⇌ CO2 + NADPH + 2-(2-Oxopropylthio)ethanesulfonate  (cytosol)
   Genes: WP_000272331.1

3. S-Methyl-3-phospho-1-thio-D-glycerate phosphohydrolase
   H2O + S-Methyl-3-phospho-1-thio-D-glycerate ⇌ H+ + S-Methyl-1-thio-D-glycerate + phosphate  (cytosol)
   Genes: WP_001139316.1 or HMPREF1125_RS06580

4. Thioredoxin reductase (EC 1.8.1.9)
   H+ + NADPH + Oxidized thioredoxin ⇌ NADP+ + Reduced thioredoxin  (cytosol)
   Genes: HMPREF1125_RS07045 or HMPREF1125_RS07265

5. Thiosulfate thiol sulfurtransferase
   2 Reduced glutathione + thiosulfate(2-) ⇌ Oxidized glutathione + Hydrogen sulfide + Sulfite  (cytosol)
   Genes: WP_000639683.1 or HMPREF1125_RS08845 or WP_000887691.1 or WP_000863518.1